CLasIshi_M15 (cristalzucsd/Liberibacter), a genome-scale metabolic model of an organism or community that the file does not name: subsystems with one or two reactions

1. 3-HYDROXYBUTYRATE-DEHYDROGENASE-RXN, EC 1.1.1.30
   NAD+ + (R)-3-Hydroxybutanoate <=> H+ + NADH + Acetoacetate  (unknownCompartment1)
   Genes: VBICanLib130745_0718
2. Hydroxymethylglutaryl-CoA lyase, EC 4.1.3.4
   Hydroxymethylglutaryl CoA => Acetyl-CoA + Acetoacetate  (unknownCompartment1)
   Genes: VBICanLib130745_0081
Subsystem: Synthesis and degradation of Ketones Bodies

1. Benzoate transport in via proton symport (periplasm)
   H+ (h_p_u) + Benzoate (bz_p_u) <=> H+ (h_c_u) + Benzoate (bz_c_u)  (unknownCompartment1)
   Genes: VBICanLib130745_0297
2. MUCCY kt, EC 5.5.1.2
   H+ + Cis,cis-Butadiene-1,2,4-tricarboxylate => 4-Carboxymuconolactone  (unknownCompartment1)
   Genes: VBICanLib130745_0916
Subsystem: B-Ketoadipate pathway

1. BiomassKT TEMP
   0.00013 NADP+ + 0.0004 NADPH + 45.7318 ATP + 6e-06 CoA + 45.5608 H2O + 0.00215 NAD+ + 5e-05 NADH + 3e-06 Succinyl-CoA + 5e-05 Acetyl-CoA + 0.001 AMP + 0.25 L-Glutamate + 0.203 GTP + 1e-05 FAD + 0.25 L-Glutamine + 0.229 L-Aspartate + 0.035 Putrescine + 0.488 L-Alanine + 0.281 L-Arginine + 0.229 L-Asparagine + 0.146 L-Methionine + 0.582 Glycine + 0.0005 Siroheme + 0.131 L-Tyrosine + 0.0005 Phosphatidylglycerol (dihexadecanoyl, n-C16:0) + 0.054 L-Tryptophan + 0.326 L-Lysine + 0.05 5-Methyltetrahydrofolate + 0.0005 Cyclopropane phosphatidylethanolamine (dioctadec-11,12-cyclo-anoyl, n-C18:0 cyclo) + 0.0005 Phosphatidylglycerol (dioctadecanoyl, n-C18:0) + 0.0005 Cyclopropane phosphatidylglycerol (dihexadec-9,10-cyclo-anoyl, n-C16:0 cyclo) + 0.0005 Phosphatidylethanolamine (dioctadec-11-enoyl, n-C18:1) + 0.0005 Phosphatidylethanolamine (didodecanoyl, n-C12:0) + 0.126 CTP + 0.087 L-Cysteine + 0.276 L-Isoleucine + 0.0005 Phosphatidylglycerol (didodecanoyl, n-C12:0) + 0.0005 Phosphatidylethanolamine (dihexadecanoyl, n-C16:0) + 0.0254 DCTP + 0.402 L-Valine + 0.136 UTP + 0.176 L-Phenylalanine + 0.428 L-Leucine + 0.0005 Cyclopropane phosphatidylglycerol (dioctadec-11,12-cyclo-anoyl, n-C18:0 cyclo) + 0.0247 DTTP + 0.0247 DATP + 0.21 L-Proline + 0.0005 Phosphatidylethanolamine (dihexadec-9enoyl, n-C16:1) + 0.09 L-Histidine + 0.0005 Cyclopropane phosphatidylethanolamine (dihexadec-9,10-cyclo-anoyl, n-C16:0 cyclo) + 0.241 L-Threonine + 0.205 L-Serine + 0.0005 Heme O + 0.003 UDPglucose + 0.0254 DGTP + 0.0005 Phosphatidylethanolamine (dioctadecanoyl, n-C18:0) => 45.5603 H+ + 45.5608 ADP + 0.7302 Diphosphate + 45.5628 Phosphate  (unknownCompartment1)
Subsystem: Biomass and maintenance functions

1. FALDDH
   O2 + 2 Ferrocytochrome c + 2 Formaldehyde => 4 H+ + 2 Formate + 2 Cytochrome c  (unknownCompartment1)
2. Formate dehydrogenase, EC 1.2.1.2
   NAD+ + Formate => CO2 + NADH  (unknownCompartment1)
   Genes: VBICanLib130745_0787 and VBICanLib130745_0786 and VBICanLib130745_0785
Subsystem: Methane Metabolism

1. Glutamine phosphoribosyldiphosphate amidotransferase, EC 2.4.2.14
   H2O + L-Glutamine + 5-Phospho-alpha-D-ribose 1-diphosphate => Diphosphate + L-Glutamate + 5-Phospho-beta-D-ribosylamine  (unknownCompartment1)
   Genes: VBICanLib130745_0238
Subsystem: Purine metabolism

1. Glycine cleavage system, cytosol, EC 1.4.4.2, 1.8.1.4, 2.1.2.10
   CO2 + NADH + Ammonium + 5,10-Methylenetetrahydrofolate => NAD+ + 5,6,7,8-Tetrahydrofolate + Glycine  (unknownCompartment1)
   Genes: VBICanLib130745_0569 or VBICanLib130745_1002 or VBICanLib130745_1004 or VBICanLib130745_0569 or VBICanLib130745_1002 or VBICanLib130745_1004
2. Carboxylic acid dissociation
   CO2 + H2O <=> Carbonic acid  (unknownCompartment1)
   Genes: VBICanLib130745_0582
Subsystem: Nitrogen Metabolism

1. Glutathione peridoxase, EC 1.11.1.9
   Hydrogen peroxide + 2 Reduced glutathione <=> 2 H2O + Oxidized glutathione  (unknownCompartment1)
Subsystem: Glutathione Metabolism

1. 3-hydroxyadipyl-CoA dehydrogenase
   (3S)-3-Hydroxyadipyl-CoA => 3-Oxoadipyl-CoA + Hydrogen  (unknownCompartment1)
Subsystem: Phenylacetyl-CoA pathway

1. Homogentisateoxygen 1 2 oxidoreductase  decyclizing, EC 1.13.11.5
   O2 + Homogentisate => H+ + 4 Maleylacetoacetate  (unknownCompartment1)
2. Tyrosine transaminase, EC 2.6.1.1, 2.6.1.5, 2.6.1.57
   2-Oxoglutarate + L-Tyrosine <=> 3-(4-Hydroxyphenyl)pyruvate + L-Glutamate  (unknownCompartment1)
Subsystem: Homogentisate Pathway

1. 2-methylcitrate synthase, EC 2.3.3.5
   H2O + Propanoyl-CoA + Oxaloacetate => H+ + CoA + 2-Methylcitrate  (unknownCompartment1)
   Genes: VBICanLib130745_0262
2. 2-methylisocitrate dehydratase, EC 4.2.1.99
   H2O + Cis-2-Methylaconitate <=> Methylisocitrate  (unknownCompartment1)
   Genes: VBICanLib130745_0366
Subsystem: Propanoate Metabolism

1. UDP-N-acetylmuramoyl-L-alanine synthetase, EC 6.3.2.8
   ATP + L-Alanine + UDP-N-acetylmuramate => H+ + ADP + Phosphate + UDP-N-acetylmuramoyl-L-alanine  (unknownCompartment1)
   Genes: VBICanLib130745_1047
Subsystem: Glutamate metabolism

1. Arabinose-5-phosphate isomerase, EC 5.3.1.13
   D-Ribulose 5-phosphate <=> D-Arabinose 5-phosphate  (unknownCompartment1)
   Genes: VBICanLib130745_1047
2. Mannose-6-phosphate isomerase, EC 5.3.1.8
   D-Mannose 6-phosphate <=> D-Fructose 6-phosphate  (unknownCompartment1)
   Genes: VBICanLib130745_0077
Subsystem: Alternate Carbon Metabolism

1. Glutaredoxin reductase, EC 1.8.4.2
   2 Reduced glutathione + Glutaredoxin (oxidized) => Oxidized glutathione + Glutaredoxin (reduced)  (unknownCompartment1)
   Genes: VBICanLib130745_0910
2. Superoxide dismutase, EC 1.15.1.1
   2 H+ + 2 Superoxide anion => O2 + Hydrogen peroxide  (unknownCompartment1)
   Genes: VBICanLib130745_0917
Subsystem: Unassigned

1. Beta-ketoacyl-ACP synthase (2), EC 2.3.1.180
   H+ + Malonyl-[acyl-carrier protein] + Acetyl-CoA => CO2 + CoA + Acetoacetyl-ACP  (unknownCompartment1)
   Genes: VBICanLib130745_0720
Subsystem: Membrane Lipid Metabolism

1. Malic enzyme (NADP), EC 1.1.1.40
   NADP+ + L-Malate => NADPH + CO2 + Pyruvate  (unknownCompartment1)
   Genes: VBICanLib130745_0297
2. Phosphoenolpyruvate carboxykinase, EC 4.1.1.49
   ATP + Oxaloacetate => ADP + CO2 + Phosphoenolpyruvate  (unknownCompartment1)
   Genes: VBICanLib130745_0412
Subsystem: Anaplerotic Reactions

1. Tetrahydrofolate aminomethyltransferase, EC 2.1.2.10
   H2O + 5,10-Methenyltetrahydrofolate => H+ + 5-Formyltetrahydrofolate  (unknownCompartment1)
   Genes: VBICanLib130745_0253
Subsystem: Folate Metabolism

1. L-allo-Threonine Aldolase
   L-Allo-threonine => Acetaldehyde + Glycine  (unknownCompartment1)
   Genes: VBICanLib130745_0377
Subsystem: Threonine and Lysine Metabolism

1. Iron transporter
   Iron (fe_e_u) <=> Iron (fe_p_u)  (unknownCompartment1)
   Genes: (VBICanLib130745_0850 and VBICanLib130745_0673) or VBICanLib130745_0850
2. Iron transporter
   Iron (fe_p_u) <=> Iron (fe_c_u)  (unknownCompartment1)
   Genes: VBICanLib130745_0673 and VBICanLib130745_0850
Subsystem: iron metabolism

1. Seryl-tRNA synthetase (selenocystein), EC 6.1.1.11
   ATP + L-Serine + TRNA(SeCys) => AMP + Diphosphate + L-Seryl-tRNA(Sec)  (unknownCompartment1)
   Genes: VBICanLib130745_0564
Subsystem: tRNA Charging

1. Tyrosyl-tRNA synthetase, EC 6.1.1.1
   ATP + L-Tyrosine + TRNA(Tyr) => AMP + Diphosphate + L-Tyrosyl-tRNA(Tyr)  (unknownCompartment1)
   Genes: VBICanLib130745_0886
Subsystem: tRNA charging